One subsystem of BPE_RA8 (Devlin-Moyer/macaw), a genome-scale metabolic model of an organism or community that the file does not name: 9 reactions and 9 genes.

reaction | equation | compartment | EC | gene rule | PMID
triosephosphate isomerase;triose-phosphate isomerase;D-glyceraldehyde-3-phosphate aldose-ketose-isomerase;triose phosphate isomerase | D-glyceraldehyde 3-phosphate <=> glycerone phosphate | system | 5.3.1.1 | BP0801 | -
pyruvate carboxylase | ATP + hydrogencarbonate + pyruvate => ADP + oxaloacetate + H+ + phosphate | system | 6.4.1.1 | BP0889 | -
malate dehydrogenase;malate dehydrogenase (NAD);malate dehydrogenase (NAD-linked) | (S)-malate + NAD+ <=> NADH + oxaloacetate + H+ | system | 1.1.1.37 | BP2365 | -
phosphoglucose isomerase;glucose-6-phosphate isomerase;Glucose-6-phosphate isomerase;glucose 6-phosphate isomerase;phosphohexose isomerase | D-glucose-6-phosphate <=> beta-D-fructofuranose 6-phosphate | system | 5.3.1.9 | BP3142 | -
enolase;phosphoglycerate enolase;phosphopyruvate hydratase | 2-phospho-D-glycerate <=> phosphoenolpyruvate + H2O | system | 4.2.1.11 | BP2386 | -
fructose 1,6-bisphosphatase;fructose-1,6-bisphosphatase;fructose-1,6-biphosphate phosphatase | fructose 1,6-bisphosphate + H2O => beta-D-fructofuranose 6-phosphate + phosphate | system | 3.1.3.11 | BP0868 | -
glyceraldehyde-3-phosphate dehydrogenase;glyceraldehyde 3-phosphate dehydrogenase;NAD+-dependent glyceraldehyde-3-phosphate dehydrogenase;NAD-dependent glyceraldehyde-3-phosphate dehydrogenase | D-glyceraldehyde 3-phosphate + NAD+ + phosphate <=> 3-phospho-D-glyceroyl-phosphate + NADH + H+ | system | 1.2.1.12 | BP1000 | -
phosphoglycerate kinase;3-phosphoglycerate kinase | ATP + 3-phospho-D-glycerate <=> ADP + 3-phospho-D-glyceroyl-phosphate | system | 2.7.2.3 | BP0801 or BP1001 | -
2,3-bisphosphoglycerate-dependent phosphoglycerate mutase | 2-phospho-D-glycerate <=> 3-phospho-D-glycerate | system | 5.4.2.11 | BP0607 | -

Subsystem: gluconeogenesis III